Fatty acid synthesis in Atopobium parvulum DSM 20469
Subsystem of AGORA 1.03 Atopobium parvulum DSM 20469, a genome-scale metabolic model of Atopobium parvulum DSM 20469. It holds 108 reactions and 3 genes.

1. 3-hydroxyacyl-[acyl-carrier-protein] dehydratase (n-C12:1), EC 4.2.1.61
   (R)-3-hydroxy-cis-dodec-5-enoyl-[acyl-carrier protein] => H2O + trans-3-cis-5-dodecenoyl-[acyl-carrier protein]  (cytosol)

2. enoyl-[acyl-carrier-protein] reductase (NADH) (n-C12:1), EC 1.3.1.9
   H+ + NADH + trans-3-cis-5-dodecenoyl-[acyl-carrier protein] => cis-dodec-5-enoyl-[acyl-carrier protein] (n-C12:1) + NAD+  (cytosol)

3. 3-oxoacyl-[acyl-carrier-protein] synthase (n-C14:1), EC 2.3.1.41
   cis-dodec-5-enoyl-[acyl-carrier protein] (n-C12:1) + H+ + Malonyl-[acyl-carrier protein] => 3-oxo-cis-myristol-7-eoyl-[acyl-carrier protein] + acyl carrier protein + CO2  (cytosol)

4. acyl-[acyl-carrier-protein] synthetase  (n-C18:0), EC 6.2.1.20
   acyl carrier protein + ATP + octadecanoate (n-C18:0) => AMP + Octadecanoyl-ACP (n-C18:0ACP) + Diphosphate  (cytosol)
   Genes: unknown gene

5. acyl-[acyl-carrier-protein] synthetase  (n-C12:0), EC 6.2.1.
   acyl carrier protein + ATP + laurate => AMP + Dodecanoyl-ACP (n-C12:0ACP) + Diphosphate  (cytosol)

6. 3-oxoacyl-[acyl-carrier-protein] synthase (n-C14:0), EC 2.3.1.86
   Dodecanoyl-ACP (n-C12:0ACP) + H+ + Malonyl-[acyl-carrier protein] => 3-Oxotetradecanoyl-[acyl-carrier protein] + acyl carrier protein + CO2  (cytosol)

7. 3-oxoacyl-[acyl-carrier-protein] reductase (n-C14:0), EC 1.1.1.100, 2.3.1.-, 2.3.1.85
   3-Oxotetradecanoyl-[acyl-carrier protein] + H+ + NADPH <=> (R)-3-Hydroxytetradecanoyl-[acyl-carrier protein] + NADP+  (cytosol)
   Genes: g.1956.peg.239 or g.1956.peg.900

8. 3-hydroxyacyl-[acyl-carrier-protein] dehydratase (n-C14:0), EC 2.3.1.-, 2.3.1.85, 2.3.1.86
   (R)-3-Hydroxytetradecanoyl-[acyl-carrier protein] => H2O + trans-Tetradec-2-enoyl-[acyl-carrier protein]  (cytosol)

9. enoyl-[acyl-carrier-protein] reductase (NADH) (n-C14:0), EC 2.3.1.-
   H+ + NADH + trans-Tetradec-2-enoyl-[acyl-carrier protein] => Myristoyl-ACP (n-C14:0ACP) + NAD+  (cytosol)

10. 3-oxoacyl-[acyl-carrier-protein] synthase (n-C16:0), EC 2.3.1.86
   H+ + Malonyl-[acyl-carrier protein] + Myristoyl-ACP (n-C14:0ACP) => 3-Oxohexadecanoyl-[acyl-carrier protein] + acyl carrier protein + CO2  (cytosol)

11. 3-oxoacyl-[acyl-carrier-protein] reductase (n-C16:0), EC 1.1.1.100, 2.3.1.-, 2.3.1.85
   3-Oxohexadecanoyl-[acyl-carrier protein] + H+ + NADPH <=> R-3-hydroxypalmitoyl-[acyl-carrier protein] + NADP+  (cytosol)
   Genes: g.1956.peg.239 or g.1956.peg.900

12. 3-hydroxyacyl-[acyl-carrier-protein] dehydratase (n-C16:0), EC 2.3.1.-, 2.3.1.85, 2.3.1.86
   R-3-hydroxypalmitoyl-[acyl-carrier protein] => H2O + trans-Hexadec-2-enoyl-[acyl-carrier protein]  (cytosol)

13. enoyl-[acyl-carrier-protein] reductase (NADH) (n-C16:0), EC 1.3.1.9
   H+ + NADH + trans-Hexadec-2-enoyl-[acyl-carrier protein] => NAD+ + Palmitoyl-ACP (n-C16:0ACP)  (cytosol)

14. 3-oxoacyl-[acyl-carrier-protein] synthase (n-C18:0), EC 2.3.1.41
   H+ + Malonyl-[acyl-carrier protein] + Palmitoyl-ACP (n-C16:0ACP) => 3-Oxooctadecanoyl-[acyl-carrier protein] + acyl carrier protein + CO2  (cytosol)

15. 3-oxoacyl-[acyl-carrier-protein] reductase (n-C18:0), EC 1.1.1.100
   3-Oxooctadecanoyl-[acyl-carrier protein] + H+ + NADPH <=> (R)-3-Hydroxyoctadecanoyl-[acyl-carrier protein] + NADP+  (cytosol)
   Genes: g.1956.peg.900 or g.1956.peg.239

16. 3-hydroxyacyl-[acyl-carrier-protein] dehydratase (n-C18:0), EC 2.3.1.-, 4.2.1.-, 4.2.1.61
   (R)-3-Hydroxyoctadecanoyl-[acyl-carrier protein] => H2O + trans-octadec-2-enoyl-[acyl-carrier protein]  (cytosol)

17. enoyl-[acyl-carrier-protein] reductase (NADH) (n-C18:0), EC 1.3.1.9
   H+ + NADH + trans-octadec-2-enoyl-[acyl-carrier protein] => NAD+ + Octadecanoyl-ACP (n-C18:0ACP)  (cytosol)

18. 3-hydroxyacyl-[acyl-carrier-protein] dehydratase (n-C14:1), EC 4.2.1.61
   (R)-3-hydroxy-cis-myristol-7-eoyl-[acyl-carrier protein] => H2O + trans-3-cis-7-myristoleoyl-[acyl-carrier protein]  (cytosol)

19. enoyl-[acyl-carrier-protein] reductase (NADH) (n-C14:1), EC 1.3.1.9
   H+ + NADH + trans-3-cis-7-myristoleoyl-[acyl-carrier protein] => NAD+ + cis-tetradec-7-enoyl-[acyl-carrier protein] (n-C14:1)  (cytosol)

20. 3-oxoacyl-[acyl-carrier-protein] synthase (n-C16:1), EC 2.3.1.41
   H+ + Malonyl-[acyl-carrier protein] + cis-tetradec-7-enoyl-[acyl-carrier protein] (n-C14:1) => 3-oxo-cis-palm-9-eoyl-[acyl-carrier protein] + acyl carrier protein + CO2  (cytosol)

21. 3-hydroxyacyl-[acyl-carrier-protein] dehydratase (n-C16:1), EC 4.2.1.61
   (R)-3-hydroxy-cis-palm-9-eoyl-[acyl-carrier protein] => H2O + trans-3-cis-9-palmitoleoyl-[acyl-carrier protein]  (cytosol)

22. enoyl-[acyl-carrier-protein] reductase (NADH) (n-C16:1), EC 1.3.1.9
   H+ + NADH + trans-3-cis-9-palmitoleoyl-[acyl-carrier protein] => cis-hexadec-9-enoyl-[acyl-carrier protein] (n-C16:1) + NAD+  (cytosol)

23. 3-oxoacyl-[acyl-carrier-protein] synthase (n-C18:1), EC 2.3.1.179
   H+ + cis-hexadec-9-enoyl-[acyl-carrier protein] (n-C16:1) + Malonyl-[acyl-carrier protein] => 3-oxo-cis-vacc-11-enoyl-[acyl-carrier protein] + acyl carrier protein + CO2  (cytosol)

24. 3-hydroxyacyl-[acyl-carrier-protein] dehydratase (n-C18:1), EC 4.2.1.61
   (R)-3-hydroxy-cis-vacc-11-enoyl-[acyl-carrier protein] => H2O + trans-3-cis-11-vacceoyl-[acyl-carrier protein]  (cytosol)

25. enoyl-[acyl-carrier-protein] reductase (NADH) (n-C18:1), EC 1.3.1.9
   H+ + NADH + trans-3-cis-11-vacceoyl-[acyl-carrier protein] => NAD+ + cis-octadec-11-enoyl-[acyl-carrier protein] (n-C18:1)  (cytosol)

26. 10-methyl-3-oxo-undecanoyl-ACPNADP+ oxidoreductase
   10-methyl-3-oxo-undecanoyl-ACP + H+ + NADPH <=> 10-methyl-3-hydroxy-undecanoyl-ACP + NADP+  (cytosol)
   Genes: g.1956.peg.900 or g.1956.peg.239

27. 12-methyl-3-oxo-tridecanoyl-ACPNADP+ oxidoreductase
   12-methyl-3-oxo-tridecanoyl-ACP + H+ + NADPH <=> 12-methyl-3-hydroxy-tridecanoyl-ACP + NADP+  (cytosol)
   Genes: g.1956.peg.900 or g.1956.peg.239

28. 14-methyl-3-oxo-pentadecanoyl-ACPNADP+ oxidoreductase
   14-methyl-3-oxo-pentadecanoyl-ACP + H+ + NADPH <=> 14-methyl-3-hydroxy-pentadecanoyl-ACP + NADP+  (cytosol)
   Genes: g.1956.peg.239 or g.1956.peg.900

29. 3-oxoacyl-[acyl-carrier-protein] reductase (n-C4:0), EC 1.1.1.100
   Acetoacetyl-ACP + H+ + NADPH <=> (3R)-3-Hydroxyacyl-[acyl-carrier protein] + NADP+  (cytosol)
   Genes: g.1956.peg.239 or g.1956.peg.900

30. 3-hydroxyacyl-[acyl-carrier-protein] dehydratase (n-C4:0), EC 4.2.1.58
   (3R)-3-Hydroxyacyl-[acyl-carrier protein] => But-2-enoyl-[acyl-carrier protein] + H2O  (cytosol)

31. enoyl-[acyl-carrier-protein] reductase (NADH) (n-C4:0), EC 2.3.1.-
   But-2-enoyl-[acyl-carrier protein] + H+ + NADH => Butyryl-ACP (n-C4:0ACP) + NAD+  (cytosol)

32. 3-oxoacyl-[acyl-carrier-protein] synthase (n-C6:0), EC 2.3.1.86
   Butyryl-ACP (n-C4:0ACP) + H+ + Malonyl-[acyl-carrier protein] => 3-Oxohexanoyl-[acyl-carrier protein] + acyl carrier protein + CO2  (cytosol)

33. 3-oxoacyl-[acyl-carrier-protein] reductase (n-C6:0), EC 1.1.1.100, 2.3.1.-, 2.3.1.85
   3-Oxohexanoyl-[acyl-carrier protein] + H+ + NADPH <=> (R)-3-Hydroxyhexanoyl-[acyl-carrier protein] + NADP+  (cytosol)
   Genes: g.1956.peg.239 or g.1956.peg.900

34. 3-hydroxyacyl-[acyl-carrier-protein] dehydratase (n-C6:0), EC 2.3.1.-, 2.3.1.85, 2.3.1.86
   (R)-3-Hydroxyhexanoyl-[acyl-carrier protein] => H2O + trans-Hex-2-enoyl-[acyl-carrier protein]  (cytosol)

35. enoyl-[acyl-carrier-protein] reductase (NADH) (n-C6:0), EC 2.3.1.-
   H+ + NADH + trans-Hex-2-enoyl-[acyl-carrier protein] => Hexanoyl-ACP (n-C6:0ACP) + NAD+  (cytosol)

36. 3-oxoacyl-[acyl-carrier-protein] synthase (n-C8:0), EC 2.3.1.86
   H+ + Hexanoyl-ACP (n-C6:0ACP) + Malonyl-[acyl-carrier protein] => 3-Oxooctanoyl-[acyl-carrier protein] + acyl carrier protein + CO2  (cytosol)

37. 3-oxoacyl-[acyl-carrier-protein] reductase (n-C8:0), EC 1.1.1.100, 2.3.1.-, 2.3.1.85
   3-Oxooctanoyl-[acyl-carrier protein] + H+ + NADPH <=> (R)-3-Hydroxyoctanoyl-[acyl-carrier protein] + NADP+  (cytosol)
   Genes: g.1956.peg.900 or g.1956.peg.239

38. 3-hydroxyacyl-[acyl-carrier-protein] dehydratase (n-C8:0), EC 2.3.1.-, 2.3.1.85, 2.3.1.86
   (R)-3-Hydroxyoctanoyl-[acyl-carrier protein] => H2O + trans-Oct-2-enoyl-[acyl-carrier protein]  (cytosol)

39. enoyl-[acyl-carrier-protein] reductase (NADH) (n-C8:0), EC 2.3.1.-
   H+ + NADH + trans-Oct-2-enoyl-[acyl-carrier protein] => NAD+ + Octanoyl-ACP (n-C8:0ACP)  (cytosol)

40. 3-oxoacyl-[acyl-carrier-protein] synthase (n-C10:0), EC 2.3.1.86
   H+ + Malonyl-[acyl-carrier protein] + Octanoyl-ACP (n-C8:0ACP) => 3-Oxodecanoyl-[acyl-carrier protein] + acyl carrier protein + CO2  (cytosol)

41. 3-oxoacyl-[acyl-carrier-protein] reductase (n-C10:0), EC 1.1.1.100, 2.3.1.-, 2.3.1.85
   3-Oxodecanoyl-[acyl-carrier protein] + H+ + NADPH <=> (R)-3-Hydroxydecanoyl-[acyl-carrier protein] + NADP+  (cytosol)
   Genes: g.1956.peg.900 or g.1956.peg.239

42. 3-hydroxyacyl-[acyl-carrier-protein] dehydratase (n-C10:0), EC 2.3.1.-, 2.3.1.85, 2.3.1.86
   (R)-3-Hydroxydecanoyl-[acyl-carrier protein] => H2O + trans-Dec-2-enoyl-[acyl-carrier protein]  (cytosol)

43. enoyl-[acyl-carrier-protein] reductase (NADH) (n-C10:0), EC 2.3.1.-
   H+ + NADH + trans-Dec-2-enoyl-[acyl-carrier protein] => Decanoyl-ACP (n-C10:0ACP) + NAD+  (cytosol)

44. 3-oxoacyl-[acyl-carrier-protein] synthase (n-C12:0), EC 2.3.1.86
   Decanoyl-ACP (n-C10:0ACP) + H+ + Malonyl-[acyl-carrier protein] => 3-Oxododecanoyl-[acyl-carrier protein] + acyl carrier protein + CO2  (cytosol)

45. 3-oxoacyl-[acyl-carrier-protein] reductase (n-C12:0), EC 1.1.1.100, 2.3.1.-, 2.3.1.85
   3-Oxododecanoyl-[acyl-carrier protein] + H+ + NADPH <=> (R)-3-Hydroxydodecanoyl-[acyl-carrier protein] + NADP+  (cytosol)
   Genes: g.1956.peg.900 or g.1956.peg.239

46. 3-hydroxyacyl-[acyl-carrier-protein] dehydratase (n-C12:0), EC 2.3.1.-, 2.3.1.85, 2.3.1.86
   (R)-3-Hydroxydodecanoyl-[acyl-carrier protein] => H2O + trans-Dodec-2-enoyl-[acyl-carrier protein]  (cytosol)

47. enoyl-[acyl-carrier-protein] reductase (NADH) (n-C12:0), EC 2.3.1.-
   H+ + NADH + trans-Dodec-2-enoyl-[acyl-carrier protein] => Dodecanoyl-ACP (n-C12:0ACP) + NAD+  (cytosol)

48. 4-methyl-3-oxo-pentanoyl-ACPNADP+ oxidoreductase
   4-methyl-3-oxo-pentanoyl-ACP + H+ + NADPH <=> 4-methyl-3-hydroxy-pentanoyl-ACP + NADP+  (cytosol)
   Genes: g.1956.peg.239 or g.1956.peg.900

49. 6-methyl-3-oxo-heptanoyl-ACPNADP+ oxidoreductase
   6-methyl-3-oxo-heptanoyl-ACP + H+ + NADPH <=> 6-methyl-3-hydroxy-heptanoyl-ACP + NADP+  (cytosol)
   Genes: g.1956.peg.239 or g.1956.peg.900

50. 8-methyl-3-oxo-nonanoyl-ACPNADP+ oxidoreductase
   8-methyl-3-oxo-nonanoyl-ACP + H+ + NADPH <=> 8-methyl-3-hydroxy-nonanoyl-ACP + NADP+  (cytosol)
   Genes: g.1956.peg.900 or g.1956.peg.239

51. 3-oxoacyl-[acyl-carrier-protein] synthase (n-C12:1), EC 2.3.1.41
   cis-dec-3-enoyl-[acyl-carrier protein] (n-C10:1) + H+ + Malonyl-[acyl-carrier protein] => 3-oxo-cis-dodec-5-enoyl-[acyl-carrier protein] + acyl carrier protein + CO2  (cytosol)

52. 3-methylbutanoyl-ACPmalonyl-[acyl-carrier-protein] C-acyltransferase (decarboxylating)
   3-methylbutanoyl-ACP,isovaleryl-ACP + H+ + Malonyl-[acyl-carrier protein] => 5-methyl-3-oxo-hexanoyl-ACP + acyl carrier protein + CO2  (cytosol)
   Genes: unknown gene

53. 5-methyl-3-oxo-hexanoyl-ACPNADP+ oxidoreductase
   5-methyl-3-oxo-hexanoyl-ACP + H+ + NADPH <=> 5-methyl-3-hydroxy-hexanoyl-ACP + NADP+  (cytosol)
   Genes: g.1956.peg.900 or g.1956.peg.239

54. 5-methyl-3-hydroxy-hexanoyl-ACP hydro-lyase
   5-methyl-3-hydroxy-hexanoyl-ACP => 5-methyl-trans-hex-2-enoyl-ACP + H2O  (cytosol)
   Genes: unknown gene

55. 5-methyl-trans-hex-2-enoyl-ACPNAD+ oxidoreductase (A-specific)
   5-methyl-trans-hex-2-enoyl-ACP + H+ + NADH => 5-methyl-hexanoyl-ACP + NAD+  (cytosol)
   Genes: unknown gene

56. 5-methyl-hexanoyl-ACPmalonyl-[acyl-carrier-protein] C-acyltransferase (decarboxylating)
   5-methyl-hexanoyl-ACP + H+ + Malonyl-[acyl-carrier protein] => 7-methyl-3-oxo-octanoyl-ACP + acyl carrier protein + CO2  (cytosol)
   Genes: unknown gene

57. 7-methyl-3-oxo-octanoyl-ACPNADP+ oxidoreductase
   7-methyl-3-oxo-octanoyl-ACP + H+ + NADPH <=> 7-methyl-3-hydroxy-octanoyl-ACP + NADP+  (cytosol)
   Genes: g.1956.peg.239 or g.1956.peg.900

58. 7-methyl-3-hydroxy-octanoyl-ACP hydro-lyase
   7-methyl-3-hydroxy-octanoyl-ACP => 7-methyl-trans-oct-2-enoyl-ACP + H2O  (cytosol)
   Genes: unknown gene

59. 7-methyl-trans-oct-2-enoyl-ACPNAD+ oxidoreductase (A-specific)
   7-methyl-trans-oct-2-enoyl-ACP + H+ + NADH => 7-methyl-octanoyl-ACP + NAD+  (cytosol)
   Genes: unknown gene

60. 7-methyl-octanoyl-ACPmalonyl-[acyl-carrier-protein] C-acyltransferase (decarboxylating)
   7-methyl-octanoyl-ACP + H+ + Malonyl-[acyl-carrier protein] => 9-methyl-3-oxo-decanoyl-ACP + acyl carrier protein + CO2  (cytosol)
   Genes: unknown gene

61. 9-methyl-3-oxo-decanoyl-ACPNADP+ oxidoreductase
   9-methyl-3-oxo-decanoyl-ACP + H+ + NADPH <=> 9-methyl-3-hydroxy-decanoyl-ACP + NADP+  (cytosol)
   Genes: g.1956.peg.900 or g.1956.peg.239

62. 9-methyl-3-hydroxy-decanoyl-ACP hydro-lyase
   9-methyl-3-hydroxy-decanoyl-ACP => 9-methyl-trans-dec-2-enoyl-ACP + H2O  (cytosol)
   Genes: unknown gene

63. 9-methyl-trans-dec-2-enoyl-ACPNAD+ oxidoreductase (A-specific)
   9-methyl-trans-dec-2-enoyl-ACP + H+ + NADH => 9-methyl-decanoyl-ACP + NAD+  (cytosol)
   Genes: unknown gene

64. 9-methyl-decanoyl-ACPmalonyl-[acyl-carrier-protein] C-acyltransferase (decarboxylating)
   9-methyl-decanoyl-ACP + H+ + Malonyl-[acyl-carrier protein] => 11-methyl-3-oxo-dodecanoyl-ACP + acyl carrier protein + CO2  (cytosol)
   Genes: unknown gene

65. 11-methyl-3-oxo-dodecanoyl-ACPNADP+ oxidoreductase
   11-methyl-3-oxo-dodecanoyl-ACP + H+ + NADPH <=> 11-methyl-3-hydroxy-dodecanoyl-ACP + NADP+  (cytosol)
   Genes: g.1956.peg.900 or g.1956.peg.239

66. 11-methyl-3-hydroxy-dodecanoyl-ACP hydro-lyase
   11-methyl-3-hydroxy-dodecanoyl-ACP => 11-methyl-trans-dodec-2-enoyl-ACP + H2O  (cytosol)
   Genes: unknown gene

67. 11-methyl-trans-dodec-2-enoyl-ACPNAD+ oxidoreductase (A-specific)
   11-methyl-trans-dodec-2-enoyl-ACP + H+ + NADH => 11-methyl-dodecanoyl-ACP + NAD+  (cytosol)
   Genes: unknown gene

68. 11-methyl-dodecanoyl-ACPmalonyl-[acyl-carrier-protein] C-acyltransferase (decarboxylating)
   11-methyl-dodecanoyl-ACP + H+ + Malonyl-[acyl-carrier protein] => 13-methyl-3-oxo-tetra-decanoyl-ACP + acyl carrier protein + CO2  (cytosol)
   Genes: unknown gene

69. 13-methyl-3-oxo-tetra-decanoyl-ACPNADP+ oxidoreductase
   13-methyl-3-oxo-tetra-decanoyl-ACP + H+ + NADPH <=> 13-methyl-3-hydroxy-tetra-decanoyl-ACP + NADP+  (cytosol)
   Genes: g.1956.peg.239 or g.1956.peg.900

70. 13-methyl-3-hydroxy-tetra-decanoyl-ACP hydro-lyase
   13-methyl-3-hydroxy-tetra-decanoyl-ACP => 13-methyl-trans-tetra-dec-2-enoyl-ACP + H2O  (cytosol)
   Genes: unknown gene

71. 13-methyl-trans-tetra-dec-2-enoyl-ACPNAD+ oxidoreductase (A-specific)
   13-methyl-trans-tetra-dec-2-enoyl-ACP + H+ + NADH => 13-methyl-tetra-decanoyl-ACP + NAD+  (cytosol)
   Genes: unknown gene

72. 13-methyl-tetra-decanoyl-ACPmalonyl-[acyl-carrier-protein] C-acyltransferase (decarboxylating)
   13-methyl-tetra-decanoyl-ACP + H+ + Malonyl-[acyl-carrier protein] => 15-methyl-3-oxo-hexa-decanoyl-ACP + acyl carrier protein + CO2  (cytosol)
   Genes: unknown gene

73. 15-methyl-3-oxo-hexa-decanoyl-ACPNADP+ oxidoreductase
   15-methyl-3-oxo-hexa-decanoyl-ACP + H+ + NADPH <=> 15-methyl-3-hydroxy-hexa-decanoyl-ACP + NADP+  (cytosol)
   Genes: g.1956.peg.239 or g.1956.peg.900

74. 15-methyl-3-hydroxy-hexa-decanoyl-ACP hydro-lyase
   15-methyl-3-hydroxy-hexa-decanoyl-ACP => 15-methyl-trans-hexa-dec-2-enoyl-ACP + H2O  (cytosol)
   Genes: unknown gene

75. 15-methyl-trans-hexa-dec-2-enoyl-ACPNAD+ oxidoreductase (A-specific)
   15-methyl-trans-hexa-dec-2-enoyl-ACP + H+ + NADH => 15-methyl-hexa-decanoyl-ACP + NAD+  (cytosol)
   Genes: unknown gene

76. 4-methyl-3-oxo-hexanoyl-ACPmalonyl-[acyl-carrier-protein] C-acyltransferase (decarboxylating)
   2-methylbutanoyl-ACP,2-methylbutyryl-ACP + H+ + Malonyl-[acyl-carrier protein] => 4-methyl-3-oxo-hexanoyl-ACP + acyl carrier protein + CO2  (cytosol)
   Genes: unknown gene

77. 4-methyl-3-oxo-hexanoyl-ACPNADP+ oxidoreductase
   4-methyl-3-oxo-hexanoyl-ACP + H+ + NADPH <=> 4-methyl-3-hydroxy-hexanoyl-ACP + NADP+  (cytosol)
   Genes: g.1956.peg.239 or g.1956.peg.900

78. 4-methyl-3-hydroxy-hexanoyl-ACP hydro-lyase
   4-methyl-3-hydroxy-hexanoyl-ACP => 4-methyl-trans-hex-2-enoyl-ACP + H2O  (cytosol)
   Genes: unknown gene

79. 4-methyl-trans-hex-2-enoyl-ACPNAD+ oxidoreductase (A-specific)
   4-methyl-trans-hex-2-enoyl-ACP + H+ + NADH => 4-methyl-hexanoyl-ACP + NAD+  (cytosol)
   Genes: unknown gene

80. 4-methyl-hexanoyl-ACPmalonyl-[acyl-carrier-protein] C-acyltransferase (decarboxylating)
   4-methyl-hexanoyl-ACP + H+ + Malonyl-[acyl-carrier protein] => 6-methyl-3-oxo-octanoyl-ACP + acyl carrier protein + CO2  (cytosol)
   Genes: unknown gene

81. 6-methyl-3-oxo-octanoyl-ACPNADP+ oxidoreductase
   6-methyl-3-oxo-octanoyl-ACP + H+ + NADPH <=> 6-methyl-3-hydroxy-octanoyl-ACP + NADP+  (cytosol)
   Genes: g.1956.peg.239 or g.1956.peg.900

82. 6-methyl-3-hydroxy-octanoyl-ACP hydro-lyase
   6-methyl-3-hydroxy-octanoyl-ACP => 6-methyl-trans-oct-2-enoyl-ACP + H2O  (cytosol)
   Genes: unknown gene

83. 6-methyl-trans-oct-2-enoyl-ACPNAD+ oxidoreductase (A-specific)
   6-methyl-trans-oct-2-enoyl-ACP + H+ + NADH => 6-methyl-octanoyl-ACP + NAD+  (cytosol)
   Genes: unknown gene

84. 6-methyl-octanoyl-ACPmalonyl-[acyl-carrier-protein] C-acyltransferase (decarboxylating)
   6-methyl-octanoyl-ACP + H+ + Malonyl-[acyl-carrier protein] => 8-methyl-3-oxo-decanoyl-ACP + acyl carrier protein + CO2  (cytosol)
   Genes: unknown gene

85. 8-methyl-3-oxo-decanoyl-ACPNADP+ oxidoreductase
   8-methyl-3-oxo-decanoyl-ACP + H+ + NADPH <=> 8-methyl-3-hydroxy-decanoyl-ACP + NADP+  (cytosol)
   Genes: g.1956.peg.239 or g.1956.peg.900

86. 8-methyl-3-hydroxy-decanoyl-ACP hydro-lyase
   8-methyl-3-hydroxy-decanoyl-ACP => 8-methyl-trans-dec-2-enoyl-ACP + H2O  (cytosol)
   Genes: unknown gene

87. 8-methyl-trans-dec-2-enoyl-ACPNAD+ oxidoreductase (A-specific)
   8-methyl-trans-dec-2-enoyl-ACP + H+ + NADH => 8-methyl-decanoyl-ACP + NAD+  (cytosol)
   Genes: unknown gene

88. 8-methyl-decanoyl-ACPmalonyl-[acyl-carrier-protein] C-acyltransferase (decarboxylating)
   8-methyl-decanoyl-ACP + H+ + Malonyl-[acyl-carrier protein] => 10-methyl-3-oxo-dodecanoyl-ACP + acyl carrier protein + CO2  (cytosol)
   Genes: unknown gene

89. 10-methyl-3-oxo-dodecanoyl-ACPNADP+ oxidoreductase
   10-methyl-3-oxo-dodecanoyl-ACP + H+ + NADPH <=> 10-methyl-3-hydroxy-dodecanoyl-ACP + NADP+  (cytosol)
   Genes: g.1956.peg.239 or g.1956.peg.900

90. 10-methyl-3-hydroxy-dodecanoyl-ACP hydro-lyase
   10-methyl-3-hydroxy-dodecanoyl-ACP => 10-methyl-trans-dodec-2-enoyl-ACP + H2O  (cytosol)
   Genes: unknown gene

91. 10-methyl-trans-dodec-2-enoyl-ACPNAD+ oxidoreductase (A-specific)
   10-methyl-trans-dodec-2-enoyl-ACP + H+ + NADH => 10-methyl-dodecanoyl-ACP + NAD+  (cytosol)
   Genes: unknown gene

92. 10-methyl-dodecanoyl-ACPmalonyl-[acyl-carrier-protein] C-acyltransferase (decarboxylating)
   10-methyl-dodecanoyl-ACP + H+ + Malonyl-[acyl-carrier protein] => 12-methyl-3-oxo-tetra-decanoyl-ACP + acyl carrier protein + CO2  (cytosol)
   Genes: unknown gene

93. 12-methyl-3-oxo-tetra-decanoyl-ACPNADP+ oxidoreductase
   12-methyl-3-oxo-tetra-decanoyl-ACP + H+ + NADPH <=> 12-methyl-3-hydroxy-tetra-decanoyl-ACP + NADP+  (cytosol)
   Genes: g.1956.peg.239 or g.1956.peg.900

94. 12-methyl-3-hydroxy-tetra-decanoyl-ACP hydro-lyase
   12-methyl-3-hydroxy-tetra-decanoyl-ACP => 12-methyl-trans-tetra-dec-2-enoyl-ACP + H2O  (cytosol)
   Genes: unknown gene

95. 12-methyl-trans-tetra-dec-2-enoyl-ACPNAD+ oxidoreductase (A-specific)
   12-methyl-trans-tetra-dec-2-enoyl-ACP + H+ + NADH => 12-methyl-tetra-decanoyl-ACP + NAD+  (cytosol)
   Genes: unknown gene

96. 12-methyl-tetra-decanoyl-ACPmalonyl-[acyl-carrier-protein] C-acyltransferase (decarboxylating)
   12-methyl-tetra-decanoyl-ACP + H+ + Malonyl-[acyl-carrier protein] => 14-methyl-3-oxo-hexa-decanoyl-ACP + acyl carrier protein + CO2  (cytosol)
   Genes: unknown gene

97. 14-methyl-3-oxo-hexa-decanoyl-ACPNADP+ oxidoreductase
   14-methyl-3-oxo-hexa-decanoyl-ACP + H+ + NADPH <=> 14-methyl-3-hydroxy-hexa-decanoyl-ACP + NADP+  (cytosol)
   Genes: g.1956.peg.900 or g.1956.peg.239

98. 14-methyl-3-hydroxy-hexa-decanoyl-ACP hydro-lyase
   14-methyl-3-hydroxy-hexa-decanoyl-ACP => 14-methyl-trans-hexa-dec-2-enoyl-ACP + H2O  (cytosol)
   Genes: unknown gene

99. 14-methyl-trans-hexa-dec-2-enoyl-ACPNAD+ oxidoreductase (A-specific)
   14-methyl-trans-hexa-dec-2-enoyl-ACP + H+ + NADH => 14-methyl-hexa-decanoyl-ACP + NAD+  (cytosol)
   Genes: unknown gene

100. 3-hydroxyacyl-CoA dehydrogenase (acetoacetyl-CoA), EC 1.1.1.35
   Acetoacetyl-CoA + H+ + NADH <=> (S)-3-hydroxybutanoyl-CoA(4-) + NAD+  (cytosol)
   Genes: (g.1956.peg.724 and unknown gene) or g.1956.peg.724

101. 3-hydroxyacyl-CoA dehydrogenase (3-oxohexanoyl-CoA), EC 1.1.1.211, 1.1.1.35
   3-Oxohexanoyl-CoA + H+ + NADH <=> (S)-3-Hydroxyhexanoyl-CoA + NAD+  (cytosol)
   Genes: (g.1956.peg.724 and unknown gene) or g.1956.peg.724

102. 3-hydroxyacyl-CoA dehydrogenase (3-oxooctanoyl-CoA), EC 1.1.1.211, 1.1.1.35
   3-Oxooctanoyl-CoA + H+ + NADH <=> (S)-3-Hydroxyoctanoyl-CoA + NAD+  (cytosol)
   Genes: (g.1956.peg.724 and unknown gene) or g.1956.peg.724

103. 3-hydroxyacyl-CoA dehydrogenase (3-oxodecanoyl-CoA), EC 1.1.1.211, 1.1.1.35
   3-Oxodecanoyl-CoA + H+ + NADH <=> (S)-3-Hydroxydecanoyl-CoA + NAD+  (cytosol)
   Genes: (unknown gene and g.1956.peg.724) or g.1956.peg.724

104. 3-hydroxyacyl-CoA dehydrogenase (3-oxododecanoyl-CoA), EC 1.1.1.211, 1.1.1.35
   3-Oxododecanoyl-CoA + H+ + NADH <=> (S)-3-Hydroxydodecanoyl-CoA + NAD+  (cytosol)
   Genes: (unknown gene and g.1956.peg.724) or g.1956.peg.724

105. 3-hydroxyacyl-CoA dehydrogenase (3-oxotetradecanoyl-CoA), EC 1.1.1.211, 1.1.1.35
   3-Oxotetradecanoyl-CoA + H+ + NADH <=> (S)-3-Hydroxytetradecanoyl-CoA + NAD+  (cytosol)
   Genes: (g.1956.peg.724 and unknown gene) or g.1956.peg.724

106. 3-hydroxyacyl-CoA dehydrogenase (3-oxohexadecanoyl-CoA), EC 1.1.1.211, 1.1.1.35
   3-oxopalmitoyl-CoA(4-) + H+ + NADH <=> (S)-3-Hydroxyhexadecanoyl-CoA + NAD+  (cytosol)
   Genes: (g.1956.peg.724 and unknown gene) or g.1956.peg.724

107. 3-hydroxyacyl-CoA dehydrogenase (2-Methylacetoacetyl-CoA), EC 1.1.1.178, 1.1.1.35
   (2S,3S)-3-hydroxy-2-methylbutanoyl-CoA(4-) + NAD+ <=> 2-methylacetoacetyl-CoA(4-) + H+ + NADH  (cytosol)
   Genes: (g.1956.peg.724 and unknown gene) or g.1956.peg.724

108. 3-hydroxyadipyl-CoA dehydrogenase (NADH), EC 1.1.1.157, 1.1.1.35
   (3S)-3-Hydroxyadipyl-CoA + NAD+ => H+ + NADH + 3-Oxoadipyl-CoA  (cytosol)
   Genes: (g.1956.peg.724 and unknown gene) or g.1956.peg.724

Genes: g.1956.peg.900, g.1956.peg.239, g.1956.peg.724